Fructose Metabolism (SMP0436373)

Organism: Escherichia coli str. K-12 substr. MG1655
Category: Metabolite Pathway / Metabolic
Propagated by homology from SMP0000930

Summary
Fructose metabolism begins with the transport of Beta-D-fructofuranose through a fructose PTS permease, resulting in a Beta-D-fructofuranose 1-phosphate. This compound is phosphorylated by an ATP driven 1-phosphofructokinase resulting in a fructose 1,6-biphosphate. This compound can either react with a fructose bisphosphate aldolase class 1 resulting in D-glyceraldehyde 3-phosphate and a dihydroxyacetone phosphate or through a fructose biphosphate aldolase class 2 resulting in a D-glyceraldehyde 3-phosphate. This compound can then either react in a reversible triosephosphate isomerase resulting in a dihydroxyacetone phosphate or react with a phosphate through a NAD dependent Glyceraldehyde 3-phosphate dehydrogenase resulting in a glyceric acid 1,3-biphosphate. This compound is desphosphorylated by a phosphoglycerate kinase resulting in a 3-phosphoglyceric acid.This compound in turn can either react with a 2,3-bisphosphoglycerate-independent phosphoglycerate mutase or a 2,3-bisphosphoglycerate-independent phosphoglycerate mutase resulting in a 2-phospho-D-glyceric acid. This compound interacts with an enolase resulting in a phosphoenolpyruvic acid and water. Phosphoenolpyruvic acid can react either through a AMP driven phosphoenoylpyruvate synthase or a ADP driven pyruvate kinase protein complex resulting in a pyruvic acid. Pyruvic acid reacts with CoA through a NAD driven pyruvate dehydrogenase complex resulting in a carbon dioxide and a Acetyl-CoA which gets incorporated into the TCA cycle pathway.

References
PMID 1862091, PMID 2990926, PMID 9097039, PMID 2546007, PMID 9278503, PMID 16738553, PMID 8905232, PMID 4942326, PMID 2513001, PMID 16516921, PMID 2674937, PMID 9023191, PMID 9097040, PMID 1981619, PMID 9531482, PMID 2649077